KBase model GCF_000009865.1: Glycerophospholipid metabolism
Organism: Staphylococcus haemolyticus JCSC1435
87 reactions and 15 genes.
The model file names no subsystems; reactions are grouped by the subsystem or pathway that their identifiers have in BiGG, VMH, KEGG or MetaCyc, so a group may be only a fragment of its pathway.

1. Lysophospholipase L1 (2-acylglycerophosphoethanolamine, n-C16:1) (periplasm), EC 3.1.1.5
   H2O + 1-Acyl-sn-glycero-3-phosphoethanolamine hexadec-9-enoyl <=> H+ + Glycerophosphoethanolamine + hexadecenoate  (cytosol)
   Genes: SH_RS05665 and SH_RS07820

2. Lysophospholipase L2 (2-acylglycerophosphoethanolamine, n-C12:0), EC 3.1.1.5
   H2O + 2-Acyl-sn-glycero-3-phosphoethanolamine dodecanoyl <=> H+ + Glycerophosphoethanolamine + ddca  (cytosol)
   Genes: SH_RS05665 and SH_RS07820

3. Lysophospholipase L1 (2-acylglycerophosphoethanolamine, n-C18:1) (periplasm), EC 3.1.1.5
   H2O + L-2-Lysophosphatidylethanolamine <=> H+ + Glycerophosphoethanolamine + octadecenoate  (cytosol)
   Genes: SH_RS05665 and SH_RS07820

4. Lysophospholipase L2 (2-acylglycerophosphoethanolamine, n-C16:0), EC 3.1.1.5
   H2O + 2-Acyl-sn-glycero-3-phosphoethanolamine (n-C16:0) <=> H+ + Palmitate + Glycerophosphoethanolamine  (cytosol)
   Genes: SH_RS05665 and SH_RS07820

5. Lysophospholipase L1 (2-acylglycerophosphotidate, n-C16:0) (periplasm), EC 3.1.1.5
   H2O + 1-hexadecanoyl-sn-glycerol 3-phosphate <=> 2 H+ + Glycerol-3-phosphate + Palmitate  (cytosol)
   Genes: SH_RS05665 and SH_RS07820

6. Lysophospholipase L2 (2-acylglycerophosphotidate, n-C12:0), EC 3.1.1.5
   H2O + 2-dodecanoyl-sn-glycerol 3-phosphate <=> 2 H+ + Glycerol-3-phosphate + ddca  (cytosol)
   Genes: SH_RS05665 and SH_RS07820

7. Lysophospholipase L1 (2-acylglycerophosphotidate, n-C12:0) (periplasm), EC 3.1.1.5
   H2O + 1-dodecanoyl-sn-glycerol 3-phosphate <=> H+ + Glycerol-3-phosphate + ddca  (cytosol)
   Genes: SH_RS05665 and SH_RS07820

8. Lysophospholipase L2 (2-acylglycerophosphotidate, n-C18:1), EC 3.1.1.5
   H2O + 2-octadec-11-enoyl-sn-glycerol 3-phosphate <=> 2 H+ + Glycerol-3-phosphate + octadecenoate  (cytosol)
   Genes: SH_RS05665 and SH_RS07820

9. Lysophospholipase L1 (2-acylglycerophosphotidate, n-C18:1) (periplasm), EC 3.1.1.5
   H2O + 1-octadec-11-enoyl-sn-glycerol 3-phosphate <=> 2 H+ + Glycerol-3-phosphate + octadecenoate  (cytosol)
   Genes: SH_RS05665 and SH_RS07820

10. sn-Glycerol-3-phosphate:NADP+ 2-oxidoreductase, EC 1.1.1.94
   NADP + Glycerol-3-phosphate <=> NADPH + H+ + Glycerone-phosphate  (cytosol)
   Genes: SH_RS07010

11. sn-Glycerol-3-phosphate:NAD+ 2-oxidoreductase, EC 1.1.1.8, 1.1.1.94
   NAD + Glycerol-3-phosphate <=> NADH + H+ + Glycerone-phosphate  (cytosol)
   Genes: SH_RS07010

12. sn-Glycerol-3-phosphate:(acceptor) 2-oxidoreductase, EC 1.1.5.3, 1.1.99.5
   FAD + H+ + Glycerol-3-phosphate <=> Glycerone-phosphate + FADH2  (cytosol)
   Genes: SH_RS07825

13. glycerol-3-phosphate acyltransferase (C18:0), EC 2.3.1.15
   H+ + Glycerol-3-phosphate + Octadecanoyl-ACP => ACP + 1-octadecanoyl-sn-glycerol 3-phosphate  (cytosol)
   Genes: SH_RS07560 and SH_RS08210

14. Lysophospholipase L1 (2-acylglycerophosphotidate, n-C18:0) (periplasm), EC 3.1.1.5
   H2O + 1-octadecanoyl-sn-glycerol 3-phosphate <=> H+ + Glycerol-3-phosphate + ocdca  (cytosol)
   Genes: SH_RS05665 and SH_RS07820

15. Phosphatidylglycerol synthase (n-C16:0), EC 2.7.8.5
   Glycerol-3-phosphate + CDP-1,2-dihexadecanoylglycerol <=> CMP + Phosphatidylglycerophosphate dihexadecanoyl  (cytosol)
   Genes: SH_RS07935

16. Phosphatidylglycerol synthase (n-C18:1), EC 2.7.8.5
   Glycerol-3-phosphate + CDP-1,2-dioctadec-11-enoylglycerol <=> CMP + Phosphatidylglycerophosphate dioctadec-11-enoyl  (cytosol)
   Genes: SH_RS07935

17. Lysophospholipase L2 (2-acylglycerophosphotidate, n-C18:0), EC 3.1.1.5
   H2O + 2-octadecanoyl-sn-glycerol 3-phosphate <=> 2 H+ + Glycerol-3-phosphate + ocdca  (cytosol)
   Genes: SH_RS05665 and SH_RS07820

18. Lysophospholipase L2 (2-acylglycerophosphotidate, n-C16:1), EC 3.1.1.5
   H2O + 2-hexadec-9-enoyl-sn-glycerol 3-phosphate <=> 2 H+ + Glycerol-3-phosphate + hexadecenoate  (cytosol)
   Genes: SH_RS05665 and SH_RS07820

19. glycerol-3-phosphate acyltransferase (C12:0), EC 2.3.1.15
   Glycerol-3-phosphate + Dodecanoyl-ACP => ACP + 1-dodecanoyl-sn-glycerol 3-phosphate  (cytosol)
   Genes: SH_RS07560 and SH_RS08210

20. 1-tetradecanoyl-sn-glycerol 3-phosphate O-acyltransferase (n-C12:0), EC 2.3.1.51
   H+ + Dodecanoyl-ACP + 1-dodecanoyl-sn-glycerol 3-phosphate => ACP + 1,2-didodecanoyl-sn-glycerol 3-phosphate  (cytosol)
   Genes: SH_RS05860

21. CDP-diacylglycerol synthetase (n-C12:0), EC 2.7.7.41
   CTP + 1,2-didodecanoyl-sn-glycerol 3-phosphate <=> PPi + H+ + CDP-1,2-didodecanoylglycerol  (cytosol)
   Genes: SH_RS08050

22. Phosphatidylglycerol synthase (n-C12:0), EC 2.7.8.5
   Glycerol-3-phosphate + CDP-1,2-didodecanoylglycerol <=> CMP + Phosphatidylglycerophosphate didodecanoyl  (cytosol)
   Genes: SH_RS07935

23. diacylglycerol kinase (n-C12:0), EC 2.7.1.107
   ATP + 1,2-Diacyl-sn-glycerol didodecanoyl <=> ADP + 1,2-didodecanoyl-sn-glycerol 3-phosphate  (cytosol)
   Genes: SH_RS06570

24. Phosphatidylglycerol synthase (n-C18:0), EC 2.7.8.5
   Glycerol-3-phosphate + CDP-1,2-dioctadecanoylglycerol <=> CMP + Phosphatidylglycerophosphate dioctadecanoyl  (cytosol)
   Genes: SH_RS07935

25. phosphatidylglycerol phosphate phosphatase (n-C18:0), EC 3.1.3.27
   H2O + Phosphatidylglycerophosphate dioctadecanoyl => Phosphate + H+ + Phosphatidylglycerol dioctadecanoyl  (cytosol)

26. Lysophospholipase L2 (2-acylglycerophosphotidate, n-C16:0), EC 3.1.1.5
   H2O + 2-hexadecanoyl-sn-glycerol 3-phosphate <=> 2 H+ + Glycerol-3-phosphate + Palmitate  (cytosol)
   Genes: SH_RS05665 and SH_RS07820

27. glycerol-3-phosphate acyltransferase (C14:0), EC 2.3.1.15
   Glycerol-3-phosphate + Myristoyl-ACP => ACP + 1-tetradecanoyl-sn-glycerol 3-phosphate  (cytosol)
   Genes: SH_RS07560 and SH_RS08210

28. 1-tetradecanoyl-sn-glycerol 3-phosphate O-acyltransferase (n-C14:0), EC 2.3.1.51
   H+ + Myristoyl-ACP + 1-tetradecanoyl-sn-glycerol 3-phosphate => ACP + 1,2-ditetradecanoyl-sn-glycerol 3-phosphate  (cytosol)
   Genes: SH_RS05860

29. CDP-diacylglycerol synthetase (n-C14:0), EC 2.7.7.41
   CTP + 1,2-ditetradecanoyl-sn-glycerol 3-phosphate <=> PPi + H+ + CDP-1,2-ditetradecanoylglycerol  (cytosol)
   Genes: SH_RS08050

30. Phosphatidylglycerol synthase (n-C14:0), EC 2.7.8.5
   Glycerol-3-phosphate + CDP-1,2-ditetradecanoylglycerol <=> CMP + Phosphatidylglycerophosphate ditetradecanoyl  (cytosol)
   Genes: SH_RS07935

31. diacylglycerol kinase (n-C14:0), EC 2.7.1.107
   ATP + 1,2-Diacyl-sn-glycerol ditetradecanoyl <=> ADP + 1,2-ditetradecanoyl-sn-glycerol 3-phosphate  (cytosol)
   Genes: SH_RS06570

32. Lysophospholipase L1 (2-acylglycerophosphotidate, n-C14:0) (periplasm), EC 3.1.1.5
   H2O + 1-tetradecanoyl-sn-glycerol 3-phosphate <=> H+ + Glycerol-3-phosphate + Myristic acid  (cytosol)
   Genes: SH_RS05665 and SH_RS07820

33. glycerol-3-phosphate acyltransferase (C18:1), EC 2.3.1.15
   2 H+ + Glycerol-3-phosphate + Octadecenoyl-ACP => ACP + 1-octadec-11-enoyl-sn-glycerol 3-phosphate  (cytosol)
   Genes: SH_RS07560 and SH_RS08210

34. 1-octadec-7-enoyl-sn-glycerol 3-phosphate O-acyltransferase (n-C18:1), EC 2.3.1.51
   H+ + Octadecenoyl-ACP + 1-octadec-11-enoyl-sn-glycerol 3-phosphate => ACP + 1,2-dioctadec-11-enoyl-sn-glycerol 3-phosphate  (cytosol)
   Genes: SH_RS05860

35. diacylglycerol kinase (n-C18:1), EC 2.7.1.107
   ATP + 1,2-Diacyl-sn-glycerol dioctadec-11-enoyl <=> ADP + 1,2-dioctadec-11-enoyl-sn-glycerol 3-phosphate  (cytosol)
   Genes: SH_RS06570

36. CDP-diacylglycerol synthetase (n-C18:1), EC 2.7.7.41
   CTP + 1,2-dioctadec-11-enoyl-sn-glycerol 3-phosphate <=> PPi + H+ + CDP-1,2-dioctadec-11-enoylglycerol  (cytosol)
   Genes: SH_RS08050

37. Phosphatidylglycerol synthase (n-C14:1), EC 2.7.8.5
   Glycerol-3-phosphate + CDP-1,2-ditetradec-7-enoylglycerol <=> CMP + Phosphatidylglycerophosphate ditetradec-7-enoyl  (cytosol)
   Genes: SH_RS07935

38. CTP:sn-glycerol-3-phosphate cytidylyltransferase, EC 2.7.7.39
   CTP + Glycerol-3-phosphate <=> PPi + CDPglycerol  (cytosol)
   Genes: SH_RS10920

39. Lysophospholipase L2 (2-acylglycerophosphotidate, n-C14:0), EC 3.1.1.5
   H2O + 2-tetradecanoyl-sn-glycerol 3-phosphate <=> 2 H+ + Glycerol-3-phosphate + Myristic acid  (cytosol)
   Genes: SH_RS05665 and SH_RS07820

40. glycerol-3-phosphate acyltransferase (C14:1), EC 2.3.1.15
   2 H+ + Glycerol-3-phosphate + Tetradecenoyl-ACP => ACP + 1-tetradec-7-enoyl-sn-glycerol 3-phosphate  (cytosol)
   Genes: SH_RS07560 and SH_RS08210

41. Lysophospholipase L1 (2-acylglycerophosphotidate, n-C14:1) (periplasm), EC 3.1.1.5
   H2O + 1-tetradec-7-enoyl-sn-glycerol 3-phosphate => 2 H+ + Glycerol-3-phosphate + tetradecenoate  (cytosol)
   Genes: SH_RS05665 and SH_RS07820

42. glycerol-3-phosphate acyltransferase (C16:1), EC 2.3.1.15
   2 H+ + Glycerol-3-phosphate + Hexadecenoyl-ACP => ACP + 1-hexadec-9-enoyl-sn-glycerol 3-phosphate  (cytosol)
   Genes: SH_RS07560 and SH_RS08210

43. 1-hexadec-7-enoyl-sn-glycerol 3-phosphate O-acyltransferase (n-C16:1), EC 2.3.1.51
   H+ + Hexadecenoyl-ACP + 1-hexadec-9-enoyl-sn-glycerol 3-phosphate => ACP + 1,2-dihexadec-9-enoyl-sn-glycerol 3-phosphate  (cytosol)
   Genes: SH_RS05860

44. CDP-diacylglycerol synthetase (n-C16:1), EC 2.7.7.41
   CTP + 1,2-dihexadec-9-enoyl-sn-glycerol 3-phosphate <=> PPi + H+ + CDP-1,2-dihexadec-9-enoylglycerol  (cytosol)
   Genes: SH_RS08050

45. Phosphatidylglycerol synthase (n-C16:1), EC 2.7.8.5
   Glycerol-3-phosphate + CDP-1,2-dihexadec-9-enoylglycerol <=> CMP + Phosphatidylglycerophosphate dihexadec-9-enoyl  (cytosol)
   Genes: SH_RS07935

46. diacylglycerol kinase (n-C16:1), EC 2.7.1.107
   ATP + 1,2-Diacyl-sn-glycerol dihexadec-9-enoyl <=> ADP + 1,2-dihexadec-9-enoyl-sn-glycerol 3-phosphate  (cytosol)
   Genes: SH_RS06570

47. Lysophospholipase L1 (2-acylglycerophosphotidate, n-C16:1) (periplasm), EC 3.1.1.5
   H2O + 1-hexadec-9-enoyl-sn-glycerol 3-phosphate <=> 2 H+ + Glycerol-3-phosphate + hexadecenoate  (cytosol)
   Genes: SH_RS05665 and SH_RS07820

48. glycerol-3-phosphate acyltransferase (C16:0), EC 2.3.1.15
   2 H+ + Glycerol-3-phosphate + Palmitoyl-ACP => ACP + 1-hexadecanoyl-sn-glycerol 3-phosphate  (cytosol)
   Genes: SH_RS07560 and SH_RS08210

49. 1-hexadecanoyl-sn-glycerol 3-phosphate O-acyltransferase (n-C16:0), EC 2.3.1.51
   H+ + Palmitoyl-ACP + 1-hexadecanoyl-sn-glycerol 3-phosphate => ACP + 1,2-dihexadecanoyl-sn-glycerol 3-phosphate  (cytosol)
   Genes: SH_RS05860

50. diacylglycerol kinase (n-C16:0), EC 2.7.1.107
   ATP + 1,2-Diacyl-sn-glycerol dihexadecanoyl <=> ADP + 1,2-dihexadecanoyl-sn-glycerol 3-phosphate  (cytosol)
   Genes: SH_RS06570

51. CDP-diacylglycerol synthetase (n-C16:0), EC 2.7.7.41
   CTP + 1,2-dihexadecanoyl-sn-glycerol 3-phosphate <=> PPi + H+ + CDP-1,2-dihexadecanoylglycerol  (cytosol)
   Genes: SH_RS08050

52. Lysophospholipase L1 (2-acylglycerophosphoglycerol, n-C16:1) (periplasm), EC 3.1.1.5
   H2O + 1-Acyl-sn-glycero-3-phosphoglycerol hexadec-9-enoyl <=> H+ + Glycerophosphoglycerol + hexadecenoate  (cytosol)
   Genes: SH_RS05665 and SH_RS07820

53. Glycerophosphodiester phosphodiesterase (Glycerophosphoglycerol), EC 3.1.4.46
   H2O + Glycerophosphoglycerol => H+ + Glycerol-3-phosphate + Glycerol  (cytosol)
   Genes: (SH_RS05890 and SH_RS08935 and SH_RS00400) or SH_RS09680

54. Lysophospholipase L2 (2-acylglycerophosphoglycerol, n-C12:0), EC 3.1.1.5
   H2O + 2-Acyl-sn-glycero-3-phosphoglycerol dodecanoyl <=> H+ + ddca + Glycerophosphoglycerol  (cytosol)
   Genes: SH_RS05665 and SH_RS07820

55. Lysophospholipase L1 (2-acylglycerophosphoethanolamine, n-C12:0) (periplasm), EC 3.1.1.5
   H2O + 1-Acyl-sn-glycero-3-phosphoethanolamine dodecanoyl <=> H+ + Glycerophosphoethanolamine + ddca  (cytosol)
   Genes: SH_RS05665 and SH_RS07820

56. Lysophospholipase L2 (2-acylglycerophosphoethanolamine, n-C18:1), EC 3.1.1.5
   H2O + 2-Acyl-sn-glycero-3-phosphoethanolamine octadec-11-enoyl <=> H+ + Glycerophosphoethanolamine + octadecenoate  (cytosol)
   Genes: SH_RS05665 and SH_RS07820

57. Lysophospholipase L2 (2-acylglycerophosphoethanolamine, n-C14:0), EC 3.1.1.5
   H2O + 2-Acyl-sn-glycero-3-phosphoethanolamine tetradecanoyl <=> H+ + Glycerophosphoethanolamine + Myristic acid  (cytosol)
   Genes: SH_RS05665 and SH_RS07820

58. Lysophospholipase L2 (2-acylglycerophosphoethanolamine, n-C18:0), EC 3.1.1.5
   H2O + 2-Acyl-sn-glycero-3-phosphoethanolamine (n-C18:0) <=> H+ + Glycerophosphoethanolamine + ocdca  (cytosol)
   Genes: SH_RS05665 and SH_RS07820

59. Lysophospholipase L1 (2-acylglycerophosphoethanolamine, n-C14:0) (periplasm), EC 3.1.1.5
   H2O + 1-Acyl-sn-glycero-3-phosphoethanolamine tetradecanoyl <=> H+ + Glycerophosphoethanolamine + Myristic acid  (cytosol)
   Genes: SH_RS05665 and SH_RS07820

60. sn-Glycero-3-phosphoethanolamine glycerophosphohydrolase, EC 3.1.4.2, 3.1.4.46
   H2O + Glycerophosphoethanolamine => H+ + Glycerol-3-phosphate + Aminoethanol  (cytosol)
   Genes: (SH_RS05890 and SH_RS00400 and SH_RS08935) or SH_RS09680

61. Lysophospholipase L1 (2-acylglycerophosphoethanolamine, n-C16:0) (periplasm), EC 3.1.1.5
   H2O + 1-Acyl-sn-glycero-3-phosphoethanolamine hexadecanoyl <=> H+ + Palmitate + Glycerophosphoethanolamine  (cytosol)
   Genes: SH_RS05665 and SH_RS07820

62. Lysophospholipase L1 (2-acylglycerophosphoglycerol, n-C16:0) (periplasm), EC 3.1.1.5
   H2O + 1-Acyl-sn-glycero-3-phosphoglycerol hexadecanoyl <=> H+ + Palmitate + Glycerophosphoglycerol  (cytosol)
   Genes: SH_RS05665 and SH_RS07820

63. Lysophospholipase L2 (2-acylglycerophosphoglycerol, n-C16:0), EC 3.1.1.5
   H2O + 2-Acyl-sn-glycero-3-phosphoglycerol hexadecanoyl <=> H+ + Palmitate + Glycerophosphoglycerol  (cytosol)
   Genes: SH_RS05665 and SH_RS07820

64. Lysophospholipase L1 (2-acylglycerophosphoglycerol, n-C18:0) (periplasm), EC 3.1.1.5
   H2O + 1-Acyl-sn-glycero-3-phosphoglycerol octadecanoyl <=> H+ + ocdca + Glycerophosphoglycerol  (cytosol)
   Genes: SH_RS05665 and SH_RS07820

65. Lysophospholipase L2 (2-acylglycerophosphoglycerol, n-C18:0), EC 3.1.1.5
   H2O + 2-Acyl-sn-glycero-3-phosphoglycerol octadecanoyl <=> H+ + ocdca + Glycerophosphoglycerol  (cytosol)
   Genes: SH_RS05665 and SH_RS07820

66. Lysophospholipase L1 (2-acylglycerophosphoglycerol, n-C14:1) (periplasm), EC 3.1.1.5
   H2O + 1-Acyl-sn-glycero-3-phosphoglycerol tetradec-7-enoyl <=> H+ + Glycerophosphoglycerol + tetradecenoate  (cytosol)
   Genes: SH_RS05665 and SH_RS07820

67. Lysophospholipase L2 (2-acylglycerophosphoglycerol, n-C14:0), EC 3.1.1.5
   H2O + 2-Acyl-sn-glycero-3-phosphoglycerol tetradecanoyl <=> H+ + Glycerophosphoglycerol + Myristic acid  (cytosol)
   Genes: SH_RS05665 and SH_RS07820

68. Lysophospholipase L2 (2-acylglycerophosphoglycerol, n-C18:1), EC 3.1.1.5
   H2O + 2-Acyl-sn-glycero-3-phosphoglycerol octadec-11-enoyl <=> H+ + Glycerophosphoglycerol + octadecenoate  (cytosol)
   Genes: SH_RS05665 and SH_RS07820

69. Lysophospholipase L1 (2-acylglycerophosphoglycerol, n-C12:0) (periplasm), EC 3.1.1.5
   H2O + 1-Acyl-sn-glycero-3-phosphoglycerol dodecanoyl <=> H+ + ddca + Glycerophosphoglycerol  (cytosol)
   Genes: SH_RS05665 and SH_RS07820

70. Lysophospholipase L1 (2-acylglycerophosphoglycerol, n-C14:0) (periplasm), EC 3.1.1.5
   H2O + 1-Acyl-sn-glycero-3-phosphoglycerol tetradecanoyl <=> H+ + Glycerophosphoglycerol + Myristic acid  (cytosol)
   Genes: SH_RS05665 and SH_RS07820

71. Lysophospholipase L1 (2-acylglycerophosphoglycerol, n-C18:1) (periplasm), EC 3.1.1.5
   H2O + 1-Acyl-sn-glycero-3-phosphoglycerol octadec-11-enoyl <=> H+ + Glycerophosphoglycerol + octadecenoate  (cytosol)
   Genes: SH_RS05665 and SH_RS07820

72. Lysophospholipase L2 (2-acylglycerophosphoglycerol, n-C16:1), EC 3.1.1.5
   H2O + 2-Acyl-sn-glycero-3-phosphoglycerol hexadec-9-enoyl <=> H+ + Glycerophosphoglycerol + hexadecenoate  (cytosol)
   Genes: SH_RS05665 and SH_RS07820

73. Lysophospholipase L2 (2-acylglycerophosphoethanolamine, n-C16:1), EC 3.1.1.5
   H2O + 2-Acyl-sn-glycero-3-phosphoethanolamine hexadec-9-enoyl <=> H+ + Glycerophosphoethanolamine + hexadecenoate  (cytosol)
   Genes: SH_RS05665 and SH_RS07820

74. Lysophospholipase L1 (2-acylglycerophosphoethanolamine, n-C14:1) (periplasm), EC 3.1.1.5
   H2O + 1-Acyl-sn-glycero-3-phosphoethanolamine tetradec-7-enoyl <=> H+ + Glycerophosphoethanolamine + tetradecenoate  (cytosol)
   Genes: SH_RS05665 and SH_RS07820

75. 1-tetradec-7-enoyl-sn-glycerol 3-phosphate O-acyltransferase (n-C14:1), EC 2.3.1.51
   H+ + Tetradecenoyl-ACP + 1-tetradec-7-enoyl-sn-glycerol 3-phosphate => ACP + 1,2-ditetradec-7-enoyl-sn-glycerol 3-phosphate  (cytosol)
   Genes: SH_RS05860

76. diacylglycerol kinase (n-C14:1), EC 2.7.1.107
   ATP + 1,2-Diacyl-sn-glycerol ditetradec-7-enoyl <=> ADP + 1,2-ditetradec-7-enoyl-sn-glycerol 3-phosphate  (cytosol)
   Genes: SH_RS06570

77. CDP-diacylglycerol synthetase (n-C14:1), EC 2.7.7.41
   CTP + 1,2-ditetradec-7-enoyl-sn-glycerol 3-phosphate <=> PPi + H+ + CDP-1,2-ditetradec-7-enoylglycerol  (cytosol)
   Genes: SH_RS08050

78. 1-octadecanoyl-sn-glycerol 3-phosphate O-acyltransferase (n-C18:0), EC 2.3.1.51
   2 H+ + Octadecanoyl-ACP + 1-octadecanoyl-sn-glycerol 3-phosphate => ACP + 1,2-dioctadecanoyl-sn-glycerol 3-phosphate  (cytosol)
   Genes: SH_RS05860

79. CDP-diacylglycerol synthetase (n-C18:0), EC 2.7.7.41
   CTP + 1,2-dioctadecanoyl-sn-glycerol 3-phosphate <=> PPi + H+ + CDP-1,2-dioctadecanoylglycerol  (cytosol)
   Genes: SH_RS08050

80. Phosphatidylserine syntase (n-C18:0), EC 2.7.8.8
   L-Serine + CDP-1,2-dioctadecanoylglycerol => CMP + 2 H+ + phosphatidylserine dioctadecanoyl  (cytosol)

81. Phosphatidylserine decarboxylase (n-C18:0), EC 4.1.1.65
   2 H+ + phosphatidylserine dioctadecanoyl => CO2 + phosphatidylethanolamine dioctadecanoyl  (cytosol)

82. diacylglycerol kinase (n-C18:0), EC 2.7.1.107
   ATP + 1,2-Diacyl-sn-glycerol dioctadecanoyl <=> ADP + 1,2-dioctadecanoyl-sn-glycerol 3-phosphate  (cytosol)
   Genes: SH_RS06570

83. sn-Glycero-3-phosphocholine glycerophosphohydrolase, EC 3.1.4.2, 3.1.4.46
   H2O + Glycerophosphocholine => H+ + Glycerol-3-phosphate + Choline  (cytosol)
   Genes: (SH_RS05890 and SH_RS08935 and SH_RS00400) or SH_RS09680

84. Lysophospholipase L2 (2-acylglycerophosphoglycerol, n-C14:1), EC 3.1.1.5
   H2O + 2-Acyl-sn-glycero-3-phosphoglycerol tetradec-7-enoyl => H+ + Glycerophosphoglycerol + tetradecenoate  (cytosol)
   Genes: SH_RS05665 and SH_RS07820

85. Lysophospholipase L2 (2-acylglycerophosphoethanolamine, n-C14:1), EC 3.1.1.5
   H2O + 2-Acyl-sn-glycero-3-phosphoethanolamine tetradec-7-enoyl => H+ + Glycerophosphoethanolamine + tetradecenoate  (cytosol)
   Genes: SH_RS05665 and SH_RS07820

86. Lysophospholipase L1 (2-acylglycerophosphoethanolamine, n-C18:0) (periplasm), EC 3.1.1.5
   H2O + H+ + L-2-Lysophosphatidylethanolamine => Glycerophosphoethanolamine + ocdca  (cytosol)
   Genes: SH_RS05665 and SH_RS07820

87. Lysophospholipase L2 (2-acylglycerophosphotidate, n-C14:1), EC 3.1.1.5
   H2O + 2-tetradec-7-enoyl-sn-glycerol 3-phosphate => 2 H+ + Glycerol-3-phosphate + tetradecenoate  (cytosol)
   Genes: SH_RS05665 and SH_RS07820